One subsystem of ReconX (opencobra/cobratoolbox), a genome-scale metabolic model of an organism or community that the file does not name: 4 reactions and 4 genes.

1. RE2624_Mitochondria, EC 5.1.99.4
   25(S)-trihydroxycoprostanoyl-CoA <=> 25(R)-trihydroxycoprostanoyl-CoA  (mitochondrion)
   Genes: '23600'

2. RE3247_Peroxisome, EC 1.3.3.6
   dioxygen + 25(S)-trihydroxycoprostanoyl-CoA => 4 H+ + hydrogen peroxide + 3alpha,7alpha,12alpha-Trihydroxy-5beta-cholest-24-enoyl-CoA  (peroxisome)
   Genes: '51;8309;8310'

3. RE3248_Mitochondria, EC 4.2.1.17
   H2O + 3alpha,7alpha,12alpha-Trihydroxy-5beta-cholest-24-enoyl-CoA <=> 24(R),25(R)-varanoyl-CoA  (mitochondrion)
   Genes: '1892;1962;3030'

4. RE3250_Mitochondria, EC 1.1.1.35
   NAD+ + 24(R),25(R)-varanoyl-CoA <=> H+ + NADH + 24-oxo-25(R)-trihydroxycoprostanoyl-CoA  (mitochondrion)
   Genes: '1962;3028;3033;3295'

Subsystem: Trihydroxycoprostanoyl-CoA beta-oxidation